A KEGG organism pathway
Organism: Paraburkholderia kururiensis (Prokaryotes > Bacteria > Betaproteobacteria > Paraburkholderia)
Projected from a reference pathway through KEGG orthologs, so not all of it need apply to this organism.
Only part of this genome's gene assignments is listed here. (part 2 of 2)

## Further reactions
- D-Mannose 1-phosphate <=> GDP-mannose. GTP + D-Mannose 1-phosphate <=> Diphosphate + GDP-mannose (R00885, EC 2.7.7.13). Catalysed by mannose-1-phosphate guanylyltransferase / mannose-6-phosphate isomerase: U0042_10695.
- Uroporphyrinogen III <=> Precorrin 2. 2 S-Adenosyl-L-methionine + Uroporphyrinogen III <=> 2 S-Adenosyl-L-homocysteine + Precorrin 2 (R03194, EC 2.1.1.107). Catalysed by uroporphyrin-III C-methyltransferase: cobA (U0042_23290).
- Anthraniloyl-CoA <=> 2-Methylquinolin-4-ol. Anthraniloyl-CoA + 2 Malonyl-CoA <=> 2-Methylquinolin-4-ol + 3 CO2 + 3 CoA (R12049, EC 2.3.1.-). Catalysed by acyl carrier protein: U0042_08835.
- Indoleglycerol phosphate <=> Indole. Indoleglycerol phosphate <=> Indole + D-Glyceraldehyde 3-phosphate (R02340, EC 4.2.1.20). Catalysed by tryptophan synthase alpha chain: trpA.
- L-Methionine <=> S-Adenosyl-L-methionine. Orthophosphate + Diphosphate + S-Adenosyl-L-methionine <=> ATP + L-Methionine + H2O (R00177, EC 2.5.1.6). Catalysed by S-adenosylmethionine synthetase: metK (U0042_20000).
- L-Serine <=> O-Acetyl-L-serine. L-Serine + Acetyl-CoA <=> O-Acetyl-L-serine + CoA (R00586, EC 2.3.1.30). Catalysed by serine O-acetyltransferase: epsC (U0042_01855), cysE (U0042_08760), epsC (U0042_25185).
- (2R,3S)-3-Isopropylmalate <=> (2S)-2-Isopropyl-3-oxosuccinate. (2R,3S)-3-Isopropylmalate + NAD+ <=> (2S)-2-Isopropyl-3-oxosuccinate + NADH + H+ (R04426, EC 1.1.1.85). Catalysed by 3-isopropylmalate dehydrogenase: leuB (U0042_04480).
- L-Arogenate <=> L-Phenylalanine. L-Arogenate <=> L-Phenylalanine + H2O + CO2 (R00691, EC 4.2.1.51). Catalysed by chorismate mutase / prephenate dehydratase: pheA.
- L-Glutamate + L-Cysteine => gamma-L-Glutamyl-L-cysteine. ATP + L-Glutamate + L-Cysteine <=> ADP + Orthophosphate + gamma-L-Glutamyl-L-cysteine (R00894, EC 6.3.2.2). Catalysed by glutamate---cysteine ligase: gshA (U0042_19415), gshA (U0042_20695).
- L-Histidine => Hercynine. L-Histidine + 3 S-Adenosyl-L-methionine + H+ <=> Hercynine + 3 S-Adenosyl-L-homocysteine (R01169, EC 2.1.1.44). Catalysed by L-histidine Nalpha-methyltransferase: egtD (U0042_03440).
- trans,trans-Farnesyl diphosphate <=> di-trans,poly-cis-Undecaprenyl diphosphate. trans,trans-Farnesyl diphosphate + 8 Isopentenyl diphosphate <=> di-trans,poly-cis-Undecaprenyl diphosphate + 8 Diphosphate (R06447, EC 2.5.1.31). Catalysed by undecaprenyl diphosphate synthase: uppS (U0042_09210).
- trans,trans-Farnesyl diphosphate <=> all-trans-Octaprenyl diphosphate. trans,trans-Farnesyl diphosphate + 5 Isopentenyl diphosphate <=> all-trans-Octaprenyl diphosphate + 5 Diphosphate (R09248, EC 2.5.1.90). Catalysed by octaprenyl-diphosphate synthase: U0042_16845.
- S-Farnesyl protein <=> Protein C-terminal S-farnesyl-L-cysteine. S-Farnesyl protein + H2O <=> Protein C-terminal S-farnesyl-L-cysteine + Peptide (R09845, EC 3.4.24.84). Catalysed by STE24 endopeptidase: U0042_14275.
- Acyl-carrier protein + Malonyl-CoA <=> Malonyl-[acyl-carrier protein]. Malonyl-CoA + Acyl-carrier protein <=> CoA + Malonyl-[acyl-carrier protein] (R01626, EC 2.3.1.39). Catalysed by [acyl-carrier-protein] S-malonyltransferase: fabD (U0042_14005).
- Acetyl-CoA <=> Malonyl-CoA. ATP + Acetyl-CoA + HCO3- <=> ADP + Orthophosphate + Malonyl-CoA (R00742, EC 6.4.1.2). Catalysed by acetyl-CoA carboxylase carboxyl transferase subunit beta: accD (U0042_04520).
- Acetaldehyde <=> Acetate. Acetaldehyde + NAD+ + H2O <=> Acetate + NADH + H+ (R00710, EC 1.2.1.3). Catalysed by aldehyde dehydrogenase (NAD+): U0042_01290, U0042_06860.
- cis-beta-D-Glucosyl-2-hydroxycinnamate <=> cis-2-Hydroxycinnamate. cis-beta-D-Glucosyl-2-hydroxycinnamate + H2O <=> cis-2-Hydroxycinnamate + D-Glucose (R04998, EC 3.2.1.21). Catalysed by beta-glucosidase: U0042_02255.
- Acetaldehyde <=> Acetate. Acetaldehyde + NADP+ + H2O <=> Acetate + NADPH + H+ (R00711, EC 1.2.1.-). Catalysed by aldehyde dehydrogenase: adh (U0042_19685), adh (U0042_22595).
- Malonyl-CoA <=> Dodecanoyl-[acyl-carrier protein]. Malonyl-CoA + Acetyl-CoA <=> Dodecanoyl-[acyl-carrier protein] (R11671). Catalysed by 3-oxoacyl-[acyl-carrier protein] reductase: U0042_06845; enoyl-[acyl-carrier protein] reductase I: fabI (U0042_08940); [acyl-carrier-protein] S-malonyltransferase: fabD.
- Pyruvate <=> Phosphoenolpyruvate. ATP + Pyruvate + H2O <=> AMP + Phosphoenolpyruvate + Orthophosphate (R00199, EC 2.7.9.2). Catalysed by pyruvate, water dikinase: ppsA (U0042_08715), ppsA (U0042_09275).
- Pyruvate <=> Phosphoenolpyruvate. ATP + Pyruvate <=> ADP + Phosphoenolpyruvate (R00200, EC 2.7.1.40). Catalysed by pyruvate kinase: pyk (U0042_21715).
- Pyruvate <=> Acetyl-CoA. Pyruvate + CoA + NAD+ <=> Acetyl-CoA + CO2 + NADH + H+ (R00209, EC 1.2.1.104). Catalysed by pyruvate dehydrogenase E1 component: aceE (U0042_26085); dihydrolipoyl dehydrogenase: lpdA.
- L-Tyrosine <=> 3-(4-Hydroxyphenyl)pyruvate. L-Tyrosine + 2-Oxoglutarate <=> 3-(4-Hydroxyphenyl)pyruvate + L-Glutamate (R00734, EC 2.6.1.9). Catalysed by histidinol-phosphate aminotransferase: hisC.
- Dimethylallyl diphosphate <=> tRNA containing 6-isopentenyladenosine. Dimethylallyl diphosphate + tRNA adenine <=> Diphosphate + tRNA containing 6-isopentenyladenosine (R01122, EC 2.5.1.75). Catalysed by tRNA dimethylallyltransferase: miaA (U0042_21940).
- Dimethylallyl diphosphate <=> 1-Hydroxy-2-methyl-2-butenyl 4-diphosphate. Dimethylallyl diphosphate + 2 Oxidized ferredoxin + H2O <=> 1-Hydroxy-2-methyl-2-butenyl 4-diphosphate + 2 Reduced ferredoxin + 2 H+ (R08210, EC 1.17.7.4). Catalysed by 4-hydroxy-3-methylbut-2-en-1-yl diphosphate reductase: ispH.
- 2-Oxoglutarate <=> Succinyl-CoA. 2-Oxoglutarate + CoA + NAD+ <=> Succinyl-CoA + CO2 + NADH + H+ (R08549, EC 1.2.1.105). Catalysed by dihydrolipoyl dehydrogenase: lpdA; 2-oxoglutarate dehydrogenase E2 component (dihydrolipoamide succinyltransferase): odhB (U0042_12185).
- L-Glutamate <=> L-Glutamyl 5-phosphate. ATP + L-Glutamate <=> ADP + L-Glutamyl 5-phosphate (R00239, EC 2.7.2.11). Catalysed by glutamate 5-kinase: proB (U0042_16825).
- L-Glutamate <=> N-Acetyl-L-glutamate. Acetyl-CoA + L-Glutamate <=> CoA + N-Acetyl-L-glutamate (R00259, EC 2.3.1.1). Catalysed by glutamate N-acetyltransferase / amino-acid N-acetyltransferase: argJ (U0042_16900); amino-acid N-acetyltransferase: argA (U0042_25965).
- N-Acetyl-L-glutamate <=> N-Acetyl-L-glutamate 5-phosphate. ATP + N-Acetyl-L-glutamate <=> ADP + N-Acetyl-L-glutamate 5-phosphate (R02649, EC 2.7.2.8). Catalysed by acetylglutamate kinase: argB (U0042_19935).
- Uroporphyrinogen I <=> Coproporphyrinogen I. Uroporphyrinogen I <=> Coproporphyrinogen I + 4 CO2 (R04972, EC 4.1.1.37). Catalysed by uroporphyrinogen decarboxylase: hemE.
- Heme <=> Heme O. Heme + H2O + trans,trans-Farnesyl diphosphate <=> Heme O + Diphosphate (R07411, EC 2.5.1.141). Catalysed by heme o synthase: cyoE (U0042_20825).
- L-Serine <=> O-Phospho-L-serine. O-Phospho-L-serine + H2O <=> L-Serine + Orthophosphate (R00582, EC 3.1.3.3). Catalysed by phosphoserine phosphatase: serB (U0042_11160).
- L-Homocysteine <=> L-Methionine. 5-Methyltetrahydropteroyltri-L-glutamate + L-Homocysteine <=> Tetrahydropteroyltri-L-glutamate + L-Methionine (R04405, EC 2.1.1.14). Catalysed by 5-methyltetrahydropteroyltriglutamate--homocysteine methyltransferase: metE (U0042_14600).
- 2-Phospho-D-glycerate <=> Phosphoenolpyruvate. 2-Phospho-D-glycerate <=> Phosphoenolpyruvate + H2O (R00658, EC 4.2.1.11). Catalysed by enolase 1/2/3: eno (U0042_26235).
- 2-Phospho-D-glycerate <=> 3-Phospho-D-glycerate (R01518, EC 5.4.2.11). Catalysed by 2,3-bisphosphoglycerate-dependent phosphoglycerate mutase: gpmA (U0042_20730); 2,3-bisphosphoglycerate-dependent phosphoglycerate mutase: U0042_16380.
- Ammonia <=> L-Glutamine. L-Glutamine + H2O <=> L-Glutamate + Ammonia (R00256, EC 6.3.5.5). Catalysed by carbamoyl-phosphate synthase large subunit: carB; carbamoyl-phosphate synthase small subunit: carA.
- L-Proline <=> (S)-1-Pyrroline-5-carboxylate. L-Proline + NAD+ <=> (S)-1-Pyrroline-5-carboxylate + NADH + H+ (R01248, EC 1.5.1.2). Catalysed by pyrroline-5-carboxylate reductase: proC (U0042_16150).
- L-Proline <=> (S)-1-Pyrroline-5-carboxylate. L-Proline + NADP+ <=> (S)-1-Pyrroline-5-carboxylate + NADPH + H+ (R01251, EC 1.5.1.2). Catalysed by pyrroline-5-carboxylate reductase: proC.
- L-Proline <=> (S)-1-Pyrroline-5-carboxylate. L-Proline + Quinone <=> (S)-1-Pyrroline-5-carboxylate + Hydroquinone (R01253, EC 1.5.5.2). Catalysed by RHH-type transcriptional regulator, proline utilization regulon repressor / proline dehydrogenase / delta 1-pyrroline-5-carboxylate dehydrogenase: putA (U0042_19085).
- ATP + Glycerol <=> ADP + sn-Glycerol 3-phosphate (R00847, EC 2.7.1.30). Catalysed by glycerol kinase: glpK (U0042_21450).
- Links D-Glyceraldehyde and D-Glycerate. D-Glyceraldehyde + NAD+ + H2O <=> D-Glycerate + NADH + H+ (R01752, EC 1.2.1.3). Catalysed by aldehyde dehydrogenase (NAD+): U0042_01290, U0042_06860.
- CDP-diacylglycerol <=> Phosphatidylserine. CDP-diacylglycerol + L-Serine <=> CMP + Phosphatidylserine (R01800, EC 2.7.8.8). Catalysed by CDP-diacylglycerol---serine O-phosphatidyltransferase: pssA (U0042_24240).
- Phosphatidylcholine <=> 1,2-Diacyl-sn-glycerol. Phosphatidylcholine + H2O <=> 1,2-Diacyl-sn-glycerol + Choline phosphate (R01312, EC 3.1.4.3). Catalysed by phospholipase C: U0042_04640.
- Phosphatidylethanolamine <=> 1,2-Diacyl-sn-glycerol. Phosphatidylethanolamine + H2O <=> 1,2-Diacyl-sn-glycerol + Ethanolamine phosphate (R02052, EC 3.1.4.3). Catalysed by phospholipase C: U0042_04640.
- ADP <=> ATP. ATP + NDP <=> ADP + Nucleoside triphosphate (R00331, EC 2.7.4.6). Catalysed by nucleoside-diphosphate kinase: ndk (U0042_26315).
- N-Acetyl-L-glutamate 5-semialdehyde <=> N-Acetyl-L-glutamate 5-phosphate. N-Acetyl-L-glutamate 5-semialdehyde + Orthophosphate + NADP+ <=> N-Acetyl-L-glutamate 5-phosphate + NADPH + H+ (R03443, EC 1.2.1.38). Catalysed by N-acetyl-gamma-glutamyl-phosphate reductase: argC (U0042_18060).
- sn-Glycerol 3-phosphate <=> Glycerone phosphate. sn-Glycerol 3-phosphate + FAD <=> Glycerone phosphate + FADH2 (R00848, EC 1.1.5.3). Catalysed by glycerol-3-phosphate dehydrogenase: glpD (U0042_21455).
- sn-Glycerol 3-phosphate <=> 1-Acyl-sn-glycerol 3-phosphate. Acyl phosphate + sn-Glycerol 3-phosphate <=> 1-Acyl-sn-glycerol 3-phosphate + Orthophosphate (R12241, EC 2.3.1.275). Catalysed by acyl phosphate:glycerol-3-phosphate acyltransferase: plsY (U0042_15880).
- D-Ribulose 5-phosphate <=> D-Xylulose 5-phosphate (R01529, EC 5.1.3.1). Catalysed by ribulose-phosphate 3-epimerase: rpe (U0042_02355), rpe (U0042_17100).
- 2-Polyprenyl-6-methoxy-1,4-benzoquinone <=> 2-Polyprenyl-3-methyl-6-methoxy-1,4-benzoquinone. 2-Polyprenyl-6-methoxy-1,4-benzoquinone + S-Adenosyl-L-methionine <=> 2-Polyprenyl-3-methyl-6-methoxy-1,4-benzoquinone + S-Adenosyl-L-homocysteine (R08774). Catalysed by demethylmenaquinone methyltransferase / 2-methoxy-6-polyprenyl-1,4-benzoquinol methylase: ubiE.
- D-Fructose 1,6-bisphosphate <=> Glycerone phosphate + D-Glyceraldehyde 3-phosphate (R01068, EC 4.1.2.13). Catalysed by fructose-bisphosphate aldolase, class II: fba (U0042_02360), fba (U0042_21720).
- D-Glyceraldehyde 3-phosphate <=> Glycerone phosphate (R01015, EC 5.3.1.1). Catalysed by triosephosphate isomerase (TIM): tpiA (U0042_24285).
- D-Glyceraldehyde 3-phosphate <=> 3-Phospho-D-glyceroyl phosphate. D-Glyceraldehyde 3-phosphate + Orthophosphate + NAD+ <=> 3-Phospho-D-glyceroyl phosphate + NADH + H+ (R01061, EC 1.2.1.12). Catalysed by glyceraldehyde 3-phosphate dehydrogenase (phosphorylating): gap (U0042_16570).
- D-Glyceraldehyde 3-phosphate + D-Fructose 6-phosphate <=> D-Erythrose 4-phosphate + D-Xylulose 5-phosphate. D-Fructose 6-phosphate + D-Glyceraldehyde 3-phosphate <=> D-Erythrose 4-phosphate + D-Xylulose 5-phosphate (R01067, EC 2.2.1.1). Catalysed by transketolase: U0042_22855.
- D-Glyceraldehyde 3-phosphate + Sedoheptulose 7-phosphate <=> D-Xylulose 5-phosphate + D-Ribose 5-phosphate. Sedoheptulose 7-phosphate + D-Glyceraldehyde 3-phosphate <=> D-Ribose 5-phosphate + D-Xylulose 5-phosphate (R01641, EC 2.2.1.1). Catalysed by transketolase: U0042_22855.
- D-Ribose 5-phosphate <=> D-Ribulose 5-phosphate (R01056, EC 5.3.1.6). Catalysed by ribose 5-phosphate isomerase A: rpiA (U0042_11955).
- D-Glyceraldehyde 3-phosphate + Sedoheptulose 7-phosphate <=> D-Erythrose 4-phosphate + D-Fructose 6-phosphate. Sedoheptulose 7-phosphate + D-Glyceraldehyde 3-phosphate <=> D-Erythrose 4-phosphate + D-Fructose 6-phosphate (R08575, EC 2.2.1.2). Catalysed by transaldolase: tal (U0042_23850).
- D-Fructose 6-phosphate <=> D-Fructose 1,6-bisphosphate. D-Fructose 1,6-bisphosphate + H2O <=> D-Fructose 6-phosphate + Orthophosphate (R00762, EC 3.1.3.11). Catalysed by fructose-1,6-bisphosphatase I: U0042_14610.
- 2-Oxoadipate <=> Glutaryl-CoA. 2-Oxoadipate + CoA + NAD+ <=> Glutaryl-CoA + CO2 + NADH + H+ (R01933, EC 1.2.1.-). Catalysed by dihydrolipoyl dehydrogenase: lpdA; 2-oxoglutarate dehydrogenase E2 component (dihydrolipoamide succinyltransferase): odhB.
- Indole <=> L-Tryptophan. L-Serine + Indole <=> L-Tryptophan + H2O (R00674, EC 4.2.1.20). Catalysed by tryptophan synthase alpha chain: trpA.
- Urea-1-carboxylate <=> CO2. Urea-1-carboxylate + H2O <=> 2 CO2 + 2 Ammonia (R00005, EC 3.5.1.54). Catalysed by allophanate hydrolase: atzF (U0042_01725).
- Agmatine <=> Putrescine. Agmatine + H2O <=> Putrescine + Urea (R01157, EC 3.5.3.11). Catalysed by agmatinase: speB (U0042_03155).
- Isocitrate <=> Oxalosuccinate. Isocitrate + NADP+ <=> Oxalosuccinate + NADPH + H+ (R01899, EC 1.1.1.42). Catalysed by isocitrate dehydrogenase: icd (U0042_15695).
- Oxalosuccinate <=> 2-Oxoglutarate. Oxalosuccinate <=> 2-Oxoglutarate + CO2 (R00268, EC 1.1.1.42). Catalysed by isocitrate dehydrogenase: icd.
- (S)-Malate <=> Fumarate. (S)-Malate <=> Fumarate + H2O (R01082, EC 4.2.1.2). Catalysed by fumarate hydratase, class I: U0042_13450; fumarate hydratase, class II: fumC (U0042_14175).
- alpha-D-Glucose 6-phosphate <=> beta-D-Glucose 6-phosphate (R02739, EC 5.3.1.9). Catalysed by glucose-6-phosphate isomerase: pgi (U0042_10875).
- beta-D-Glucose 6-phosphate <=> D-Glucono-1,5-lactone 6-phosphate. beta-D-Glucose 6-phosphate + NADP+ <=> D-Glucono-1,5-lactone 6-phosphate + NADPH + H+ (R02736, EC 1.1.1.363, 1.1.1.49). Catalysed by glucose-6-phosphate 1-dehydrogenase: zwf (U0042_08925), zwf (U0042_14995).
- D-Glucono-1,5-lactone 6-phosphate <=> 6-Phospho-D-gluconate. D-Glucono-1,5-lactone 6-phosphate + H2O <=> 6-Phospho-D-gluconate (R02035, EC 3.1.1.31). Catalysed by 6-phosphogluconolactonase: pgl (U0042_15000).
- 6-Phospho-D-gluconate <=> D-Ribulose 5-phosphate. 6-Phospho-D-gluconate + NADP+ <=> D-Ribulose 5-phosphate + CO2 + NADPH + H+ (R01528, EC 1.1.1.44). Catalysed by 6-phosphogluconate dehydrogenase: gndA (U0042_06440).
- 6-Phospho-D-gluconate <=> D-Ribulose 5-phosphate. 6-Phospho-D-gluconate + NAD+ <=> D-Ribulose 5-phosphate + CO2 + NADH + H+ (R10221, EC 1.1.1.343). Catalysed by 6-phosphogluconate dehydrogenase: gndA.
- beta-D-Glucose 6-phosphate <=> D-Glucono-1,5-lactone 6-phosphate. beta-D-Glucose 6-phosphate + NAD+ <=> D-Glucono-1,5-lactone 6-phosphate + NADH + H+ (R10907, EC 1.1.1.363). Catalysed by glucose-6-phosphate 1-dehydrogenase: zwf.
- alpha-D-Glucose 6-phosphate <=> beta-D-Fructose 6-phosphate (R02740, EC 5.3.1.9). Catalysed by glucose-6-phosphate isomerase: pgi.
- alpha-D-Glucose 6-phosphate <=> D-Fructose 6-phosphate (R13199, EC 5.3.1.9). Catalysed by glucose-6-phosphate isomerase: pgi.
- D-Glucose 6-phosphate <=> D-Fructose 6-phosphate (R00771, EC 5.3.1.9). Catalysed by glucose-6-phosphate isomerase: pgi.
- Starch <=> D-Glucose 1-phosphate. Starch + Orthophosphate <=> Amylose + D-Glucose 1-phosphate (R02111, EC 2.4.1.1). Catalysed by glycogen phosphorylase: U0042_06485; 4-alpha-glucanotransferase: malQ (U0042_04575).
- Starch <=> Maltose + Dextrin. Starch <=> Dextrin + Maltose (R02112, EC 3.2.1.1). Catalysed by maltose alpha-D-glucosyltransferase / alpha-amylase: treS (U0042_04595).
- Maltodextrin <=> Maltose. Maltodextrin + H2O <=> Maltose (R11262, EC 3.2.1.1). Catalysed by maltose alpha-D-glucosyltransferase / alpha-amylase: treS.
- alpha,alpha-Trehalose <=> D-Glucose. alpha,alpha-Trehalose + H2O <=> 2 D-Glucose (R00010, EC 3.2.1.28). Catalysed by alpha,alpha-trehalase: treA (U0042_08050), treF (U0042_26990).
- Succinate <=> Succinyl-CoA. ATP + Succinate + CoA <=> ADP + Orthophosphate + Succinyl-CoA (R00405, EC 6.2.1.5). Catalysed by succinyl-CoA synthetase alpha subunit: sucD (U0042_06350), sucD (U0042_21635); succinyl-CoA synthetase beta subunit: sucC (U0042_06355), sucC (U0042_21630).
- Succinate <=> Fumarate. Quinone + Succinate <=> Hydroquinone + Fumarate (R02164, EC 1.3.5.1). Catalysed by succinate dehydrogenase flavoprotein subunit: sdhA (U0042_04445); succinate dehydrogenase iron-sulfur subunit: U0042_13080; succinate dehydrogenase cytochrome b subunit: sdhC (U0042_04435); succinate dehydrogenase membrane anchor subunit: sdhD (U0042_04440).
- L-Threonine <=> Glycine. L-Threonine <=> Glycine + Acetaldehyde (R00751, EC 4.1.2.48). Catalysed by threonine aldolase: ltaE (U0042_06465).
- Penicillin <=> Penicilloic acid. Penicillin + H2O <=> Penicilloic acid (R06363, EC 3.5.2.6). Catalysed by beta-lactamase class A: bla (U0042_06160).
- Fe-coproporphyrin III <=> Coproporphyrin III. Fe-coproporphyrin III + 2 H+ <=> Coproporphyrin III + Fe2+ (R11329, EC 4.99.1.9). Catalysed by protoporphyrin/coproporphyrin ferrochelatase: hemH.
- Aminofructose 6-phosphate <=> Iminoerythrose 4-phosphate. Aminofructose 6-phosphate + D-Ribose 5-phosphate <=> Iminoerythrose 4-phosphate + Sedoheptulose 7-phosphate (R06590, EC 2.2.1.1). Catalysed by transketolase: U0042_22855.
- AMP <=> ADP. ATP + AMP <=> 2 ADP (R00127, EC 2.7.4.3). Catalysed by adenylate kinase: adk (U0042_15835).
- IMP <=> 1-(5'-Phosphoribosyl)-5-formamido-4-imidazolecarboxamide. IMP + H2O <=> 1-(5'-Phosphoribosyl)-5-formamido-4-imidazolecarboxamide (R01127, EC 3.5.4.10). Catalysed by phosphoribosylaminoimidazolecarboxamide formyltransferase / IMP cyclohydrolase: purH (U0042_16355).
- IMP <=> Xanthosine 5'-phosphate. IMP + NAD+ + H2O <=> Xanthosine 5'-phosphate + NADH + H+ (R01130, EC 1.1.1.205). Catalysed by IMP dehydrogenase: guaB (U0042_09310).
- Xanthosine 5'-phosphate <=> Xanthosine. Xanthosine 5'-phosphate + H2O <=> Xanthosine + Orthophosphate (R02719, EC 3.1.3.5). Catalysed by 5'/3'-nucleotidase: surE (U0042_11255).
- Sulfate <=> Adenylyl sulfate. ATP + Sulfate <=> Diphosphate + Adenylyl sulfate (R00529, EC 2.7.7.4). Catalysed by sulfate adenylyltransferase subunit 1: U0042_23285; sulfate adenylyltransferase subunit 2: cysD (U0042_23280).
- N-Acetylornithine <=> L-Ornithine. N-Acetylornithine + H2O <=> Acetate + L-Ornithine (R00669, EC 3.5.1.16). Catalysed by acetylornithine deacetylase: argE (U0042_00305), argE (U0042_11090).
- Ethanol <=> Acetaldehyde. Ethanol + NAD+ <=> Acetaldehyde + NADH + H+ (R00754, EC 1.1.1.1). Catalysed by S-(hydroxymethyl)glutathione dehydrogenase / alcohol dehydrogenase: U0042_21835.
- 5-Phosphoribosylamine <=> 5-Phospho-alpha-D-ribose 1-diphosphate. 5-Phosphoribosylamine + Diphosphate + L-Glutamate <=> L-Glutamine + 5-Phospho-alpha-D-ribose 1-diphosphate + H2O (R01072, EC 2.4.2.14). Catalysed by amidophosphoribosyltransferase: purF (U0042_04540).
- Butanoyl-CoA <=> Crotonoyl-CoA. Butanoyl-CoA + NAD+ <=> Crotonoyl-CoA + NADH + H+ (R01171, EC 1.3.1.44). Catalysed by enoyl-[acyl-carrier protein] reductase / trans-2-enoyl-CoA reductase (NAD+): fabV (U0042_28945).
- Apo-[acyl-carrier protein] <=> Acyl-carrier protein. CoA + Apo-[acyl-carrier protein] <=> Adenosine 3',5'-bisphosphate + Acyl-carrier protein (R01625, EC 2.7.8.7). Catalysed by holo-[acyl-carrier protein] synthase: acpS (U0042_13930).
- N-Acetylornithine <=> N-Acetyl-L-glutamate 5-semialdehyde. N-Acetylornithine + 2-Oxoglutarate <=> N-Acetyl-L-glutamate 5-semialdehyde + L-Glutamate (R02283, EC 2.6.1.11). Catalysed by acetylornithine/N-succinyldiaminopimelate aminotransferase: U0042_15550.
- Prunasin <=> Mandelonitrile. Prunasin + H2O <=> Mandelonitrile + D-Glucose (R02558, EC 3.2.1.21). Catalysed by beta-glucosidase: U0042_02255.
- (R,R)-Butane-2,3-diol <=> (R)-Acetoin. (R,R)-Butane-2,3-diol + NAD+ <=> (R)-Acetoin + NADH + H+ (R02946, EC 1.1.1.4). Catalysed by (R,R)-butanediol dehydrogenase / meso-butanediol dehydrogenase / diacetyl reductase: U0042_05285.
- Prunasin <=> Amygdalin. Prunasin + D-Glucose <=> Amygdalin + H2O (R02985, EC 3.2.1.21). Catalysed by beta-glucosidase: U0042_02255.
- 5-Phosphoribosylamine <=> 5'-Phosphoribosylglycinamide. ATP + 5-Phosphoribosylamine + Glycine <=> ADP + Orthophosphate + 5'-Phosphoribosylglycinamide (R04144, EC 6.3.4.13). Catalysed by phosphoribosylamine---glycine ligase: purD (U0042_24075).
- 5'-Phosphoribosylglycinamide <=> 5'-Phosphoribosyl-N-formylglycinamide. 10-Formyltetrahydrofolate + 5'-Phosphoribosylglycinamide <=> Tetrahydrofolate + 5'-Phosphoribosyl-N-formylglycinamide (R04325, EC 2.1.2.2). Catalysed by phosphoribosylglycinamide formyltransferase 1: purN (U0042_15640).
- 5'-Phosphoribosyl-N-formylglycinamide <=> 2-(Formamido)-N1-(5'-phosphoribosyl)acetamidine. ATP + 5'-Phosphoribosyl-N-formylglycinamide + L-Glutamine + H2O <=> ADP + Orthophosphate + 2-(Formamido)-N1-(5'-phosphoribosyl)acetamidine + L-Glutamate (R04463, EC 6.3.5.3). Catalysed by phosphoribosylformylglycinamidine synthase: purL (U0042_10860).
- 2-(Formamido)-N1-(5'-phosphoribosyl)acetamidine <=> Aminoimidazole ribotide. ATP + 2-(Formamido)-N1-(5'-phosphoribosyl)acetamidine <=> ADP + Orthophosphate + Aminoimidazole ribotide (R04208, EC 6.3.3.1). Catalysed by phosphoribosylformylglycinamidine cyclo-ligase: purM (U0042_15990).
- 5-Carboxyamino-1-(5-phospho-D-ribosyl)imidazole <=> 1-(5-Phospho-D-ribosyl)-5-amino-4-imidazolecarboxylate (R07405, EC 5.4.99.18). Catalysed by 5-(carboxyamino)imidazole ribonucleotide mutase: purE (U0042_21730).
- 1-(5'-Phosphoribosyl)-5-amino-4-(N-succinocarboxamide)-imidazole <=> 1-(5'-Phosphoribosyl)-5-amino-4-imidazolecarboxamide. 1-(5'-Phosphoribosyl)-5-amino-4-(N-succinocarboxamide)-imidazole <=> Fumarate + 1-(5'-Phosphoribosyl)-5-amino-4-imidazolecarboxamide (R04559, EC 4.3.2.2). Catalysed by adenylosuccinate lyase: purB (U0042_16470).
- 1-(5'-Phosphoribosyl)-5-amino-4-imidazolecarboxamide <=> 1-(5'-Phosphoribosyl)-5-formamido-4-imidazolecarboxamide. 10-Formyltetrahydrofolate + 1-(5'-Phosphoribosyl)-5-amino-4-imidazolecarboxamide <=> Tetrahydrofolate + 1-(5'-Phosphoribosyl)-5-formamido-4-imidazolecarboxamide (R04560, EC 2.1.2.3). Catalysed by phosphoribosylaminoimidazolecarboxamide formyltransferase / IMP cyclohydrolase: purH.
- 5'-Phosphoribosylglycinamide <=> 5'-Phosphoribosyl-N-formylglycinamide. Formate + ATP + 5'-Phosphoribosylglycinamide <=> ADP + Orthophosphate + 5'-Phosphoribosyl-N-formylglycinamide (R06974, EC 6.3.1.21). Catalysed by phosphoribosylglycinamide formyltransferase 2: purT (U0042_23935).
- 2-Octaprenyl-6-methoxy-1,4-benzoquinone <=> 2-Octaprenyl-3-methyl-6-methoxy-1,4-benzoquinone. 2-Octaprenyl-6-methoxy-1,4-benzoquinone + S-Adenosyl-L-methionine <=> 2-Octaprenyl-3-methyl-6-methoxy-1,4-benzoquinone + S-Adenosyl-L-homocysteine (R04990). Catalysed by demethylmenaquinone methyltransferase / 2-methoxy-6-polyprenyl-1,4-benzoquinol methylase: ubiE.
- 2-Octaprenyl-3-methyl-5-hydroxy-6-methoxy-1,4-benzoquinone <=> Ubiquinone-8. 2-Octaprenyl-3-methyl-5-hydroxy-6-methoxy-1,4-benzoquinone + S-Adenosyl-L-methionine <=> Ubiquinone-8 + S-Adenosyl-L-homocysteine (R05614, EC 2.1.1.64). Catalysed by 2-polyprenyl-6-hydroxyphenyl methylase / 3-demethylubiquinone-9 3-methyltransferase: ubiG.
- Diplopterol <=> Squalene. Squalene + H2O <=> Diplopterol (R07323, EC 4.2.1.129). Catalysed by squalene-hopene/tetraprenyl-beta-curcumene cyclase: shc (U0042_03530).
- dTDP-6-deoxy-beta-L-talose <=> dTDP-L-rhamnose (R10279, EC 5.1.3.25). Catalysed by dTDP-L-rhamnose 4-epimerase: U0042_02665.
- meso-2,3-Butanediol <=> (S)-Acetoin. meso-2,3-Butanediol + NAD+ <=> (S)-Acetoin + NADH + H+ (R10504, EC 1.1.1.-). Catalysed by (R,R)-butanediol dehydrogenase / meso-butanediol dehydrogenase / diacetyl reductase: U0042_05285.
- UDP-glucose <=> D-Glucose 1-phosphate. UTP + D-Glucose 1-phosphate <=> Diphosphate + UDP-glucose (R00289, EC 2.7.7.9). Catalysed by UTP--glucose-1-phosphate uridylyltransferase: galU (U0042_10595), galU (U0042_13125), galU (U0042_24870).
- D-Fructose <=> D-Fructose 6-phosphate. ATP + D-Fructose <=> ADP + D-Fructose 6-phosphate (R00760, EC 2.7.1.4). Catalysed by fructokinase: U0042_20315.
- UDP-glucose <=> alpha,alpha'-Trehalose 6-phosphate. UDP-glucose + alpha-D-Glucose 6-phosphate <=> UDP + alpha,alpha'-Trehalose 6-phosphate (R02737, EC 2.4.1.15). Catalysed by trehalose 6-phosphate synthase: otsA (U0042_10735), otsA (U0042_13850), otsA (U0042_23685).
- alpha,alpha'-Trehalose 6-phosphate <=> alpha,alpha-Trehalose. alpha,alpha'-Trehalose 6-phosphate + H2O <=> alpha,alpha-Trehalose + Orthophosphate (R02778, EC 3.1.3.12). Catalysed by trehalose 6-phosphate phosphatase: otsB (U0042_13855).
- Prephytoene diphosphate <=> all-trans-Phytoene + Diphosphate (R07270, EC 2.5.1.32). Catalysed by 15-cis-phytoene synthase: hpnD.
- Enzyme N6-(dihydrolipoyl)lysine + NAD+ <=> Enzyme N6-(lipoyl)lysine + NADH + H+ (R07618, EC 1.8.1.4). Catalysed by dihydrolipoyl dehydrogenase: lpdA.

## Other genes on the map
- plsX (U0042_14015): phosphate acyltransferase [K03621; EC 2.3.1.274]

The pathway described above: Biosynthesis of secondary metabolites - Paraburkholderia kururiensis
KEGG pathway phun01110

## Modules complete in this genome
- Valine/isoleucine biosynthesis, pyruvate => valine / 2-oxobutanoate => isoleucine (M00019)
- Shikimate pathway, phosphoenolpyruvate + erythrose-4P => chorismate (M00022)
- Tryptophan biosynthesis, chorismate => tryptophan (M00023)
- Phenylalanine biosynthesis, chorismate => phenylpyruvate => phenylalanine (M00024)
- Histidine biosynthesis, PRPP => histidine (M00026)
- Glyoxylate cycle (M00012)
- Ubiquinone biosynthesis, prokaryotes, chorismate (+ polyprenyl-PP) => ubiquinol (M00117)
- Pantothenate biosynthesis, valine/L-aspartate => pantothenate (M00119)
- Heme biosynthesis, plants and bacteria, glutamate => heme (M00121)
- Trehalose biosynthesis, D-glucose-1P => trehalose (M00565)
- Leucine biosynthesis, 2-oxoisovalerate => 2-oxoisocaproate (M00432)
- dTDP-L-Rha biosynthesis, Glc-1P => dTDP-L-Rha (M00793)
